A KEGG organism pathway
Organism: Planctomyces sp. SH-PL14 (Prokaryotes > Bacteria > Planctomycetota > Planctomyces) (part 3 of 3)
Projected from a reference pathway through KEGG orthologs, so not all of it need apply to this organism.

## Further reactions
* Phosphatidate <=> CDP-diacylglycerol. CTP + Phosphatidate <=> Diphosphate + CDP-diacylglycerol (R01799, EC 2.7.7.41). Catalysed by phosphatidate cytidylyltransferase: cdsA_1 (VT03_00010), cdsA_2 (VT03_07395).
* Phosphatidate <=> 1-Acyl-sn-glycerol 3-phosphate. Phosphatidate + CoA <=> 1-Acyl-sn-glycerol 3-phosphate + Acyl-CoA (R02241, EC 2.3.1.51). Catalysed by 1-acyl-sn-glycerol-3-phosphate acyltransferase: plsC_1 (VT03_06480), plsC_2 (VT03_26110).
* 1,2-Diacyl-sn-glycerol <=> Phosphatidate. ATP + 1,2-Diacyl-sn-glycerol <=> ADP + Phosphatidate (R02240, EC 2.7.1.107). Catalysed by diacylglycerol kinase (ATP): dgkA (VT03_06430).
* Phosphatidylethanolamine <=> Phosphatidyl-N-methylethanolamine. S-Adenosyl-L-methionine + Phosphatidylethanolamine <=> S-Adenosyl-L-homocysteine + Phosphatidyl-N-methylethanolamine (R02056, EC 2.1.1.17). Catalysed by phosphatidylethanolamine/phosphatidyl-N-methylethanolamine N-methyltransferase: rsmA_2 (VT03_17920).
* Phosphatidyl-N-methylethanolamine <=> Phosphatidyl-N-dimethylethanolamine. S-Adenosyl-L-methionine + Phosphatidyl-N-methylethanolamine <=> S-Adenosyl-L-homocysteine + Phosphatidyl-N-dimethylethanolamine (R03424, EC 2.1.1.71). Catalysed by phosphatidylethanolamine/phosphatidyl-N-methylethanolamine N-methyltransferase: rsmA_2.
* Phosphatidyl-N-dimethylethanolamine <=> Phosphatidylcholine. S-Adenosyl-L-methionine + Phosphatidyl-N-dimethylethanolamine <=> S-Adenosyl-L-homocysteine + Phosphatidylcholine (R01320, EC 2.1.1.71). Catalysed by phosphatidylethanolamine/phosphatidyl-N-methylethanolamine N-methyltransferase: rsmA_2.
* ADP <=> ATP. ATP + NDP <=> ADP + Nucleoside triphosphate (R00331, EC 2.7.4.6). Catalysed by nucleoside-diphosphate kinase: ndk (VT03_06670).
* L-Glutamate 5-semialdehyde <=> L-Glutamyl 5-phosphate. L-Glutamate 5-semialdehyde + Orthophosphate + NADP+ <=> L-Glutamyl 5-phosphate + NADPH + H+ (R03313, EC 1.2.1.41). Catalysed by glutamate-5-semialdehyde dehydrogenase: proA_1 (VT03_00650).
* N-Acetyl-L-glutamate 5-semialdehyde <=> N-Acetyl-L-glutamate 5-phosphate. N-Acetyl-L-glutamate 5-semialdehyde + Orthophosphate + NADP+ <=> N-Acetyl-L-glutamate 5-phosphate + NADPH + H+ (R03443, EC 1.2.1.38). Catalysed by N-acetyl-gamma-glutamyl-phosphate reductase: argC (VT03_28960).
* S-Adenosylmethioninamine + Putrescine <=> Spermidine. S-Adenosylmethioninamine + Putrescine <=> 5'-Methylthioadenosine + Spermidine (R01920, EC 2.5.1.16). Catalysed by spermidine synthase: speE_1 (VT03_14670), speE_3 (VT03_19995).
* sn-Glycerol 3-phosphate <=> Glycerone phosphate. sn-Glycerol 3-phosphate + NAD+ <=> Glycerone phosphate + NADH + H+ (R00842, EC 1.1.1.94). Catalysed by glycerol-3-phosphate dehydrogenase (NAD(P)+): gpsA (VT03_08075).
* sn-Glycerol 3-phosphate <=> Glycerone phosphate. sn-Glycerol 3-phosphate + NADP+ <=> Glycerone phosphate + NADPH + H+ (R00844, EC 1.1.1.94). Catalysed by glycerol-3-phosphate dehydrogenase (NAD(P)+): gpsA.
* sn-Glycerol 3-phosphate <=> Glycerone phosphate. sn-Glycerol 3-phosphate + FAD <=> Glycerone phosphate + FADH2 (R00848, EC 1.1.5.3). Catalysed by glycerol-3-phosphate dehydrogenase: glpD (VT03_29550).
* sn-Glycerol 3-phosphate <=> 1-Acyl-sn-glycerol 3-phosphate. Acyl phosphate + sn-Glycerol 3-phosphate <=> 1-Acyl-sn-glycerol 3-phosphate + Orthophosphate (R12241, EC 2.3.1.275). Catalysed by acyl phosphate:glycerol-3-phosphate acyltransferase: plsY (VT03_16765).
* D-Ribulose 5-phosphate <=> D-Xylulose 5-phosphate (R01529, EC 5.1.3.1). Catalysed by ribulose-phosphate 3-epimerase: rpe (VT03_30025).
* 2-Polyprenyl-6-methoxy-1,4-benzoquinone <=> 2-Polyprenyl-3-methyl-6-methoxy-1,4-benzoquinone. 2-Polyprenyl-6-methoxy-1,4-benzoquinone + S-Adenosyl-L-methionine <=> 2-Polyprenyl-3-methyl-6-methoxy-1,4-benzoquinone + S-Adenosyl-L-homocysteine (R08774). Catalysed by demethylmenaquinone methyltransferase / 2-methoxy-6-polyprenyl-1,4-benzoquinol methylase: ubiE_5.
* D-Fructose 6-phosphate <=> D-Fructose 1,6-bisphosphate. ATP + D-Fructose 6-phosphate <=> ADP + D-Fructose 1,6-bisphosphate (R00756, EC 2.7.1.11). Catalysed by ATP-dependent phosphofructokinase / diphosphate-dependent phosphofructokinase: pfp_1 (VT03_04925), pfp_2 (VT03_08090).
* D-Fructose 1,6-bisphosphate <=> Glycerone phosphate + D-Glyceraldehyde 3-phosphate (R01068, EC 4.1.2.13). Catalysed by fructose-bisphosphate aldolase, class I: fda (VT03_07750); fructose-bisphosphate aldolase, class II: fba (VT03_27085).
* D-Glyceraldehyde 3-phosphate <=> Glycerone phosphate (R01015, EC 5.3.1.1). Catalysed by triosephosphate isomerase (TIM): tpiA (VT03_15925).
* D-Glyceraldehyde 3-phosphate <=> 3-Phospho-D-glyceroyl phosphate. D-Glyceraldehyde 3-phosphate + Orthophosphate + NAD+ <=> 3-Phospho-D-glyceroyl phosphate + NADH + H+ (R01061, EC 1.2.1.12). Catalysed by glyceraldehyde 3-phosphate dehydrogenase (phosphorylating): gapA (VT03_30020).
* D-Glyceraldehyde 3-phosphate + D-Fructose 6-phosphate <=> D-Erythrose 4-phosphate + D-Xylulose 5-phosphate. D-Fructose 6-phosphate + D-Glyceraldehyde 3-phosphate <=> D-Erythrose 4-phosphate + D-Xylulose 5-phosphate (R01067, EC 2.2.1.1). Catalysed by transketolase: tkt (VT03_16105).
* D-Glyceraldehyde 3-phosphate + Sedoheptulose 7-phosphate <=> D-Xylulose 5-phosphate + D-Ribose 5-phosphate. Sedoheptulose 7-phosphate + D-Glyceraldehyde 3-phosphate <=> D-Ribose 5-phosphate + D-Xylulose 5-phosphate (R01641, EC 2.2.1.1). Catalysed by transketolase: tkt.
* D-Ribose 5-phosphate <=> 5-Phospho-alpha-D-ribose 1-diphosphate. ATP + D-Ribose 5-phosphate <=> AMP + 5-Phospho-alpha-D-ribose 1-diphosphate (R01049, EC 2.7.6.1). Catalysed by ribose-phosphate pyrophosphokinase: prs (VT03_32600).
* D-Ribose 5-phosphate <=> D-Ribulose 5-phosphate (R01056, EC 5.3.1.6). Catalysed by ribose 5-phosphate isomerase B: rpiB_1 (VT03_27455), rpiB_2 (VT03_28535).
* D-Glyceraldehyde 3-phosphate + Sedoheptulose 7-phosphate <=> D-Erythrose 4-phosphate + D-Fructose 6-phosphate. Sedoheptulose 7-phosphate + D-Glyceraldehyde 3-phosphate <=> D-Erythrose 4-phosphate + D-Fructose 6-phosphate (R08575, EC 2.2.1.2). Catalysed by transaldolase: tal (VT03_17355).
* D-Fructose 6-phosphate <=> D-Fructose 1,6-bisphosphate. Diphosphate + D-Fructose 6-phosphate <=> Orthophosphate + D-Fructose 1,6-bisphosphate (R00764, EC 2.7.1.90). Catalysed by ATP-dependent phosphofructokinase / diphosphate-dependent phosphofructokinase: pfp_1, pfp_2.
* L-2-Aminoadipate <=> 2-Oxoadipate. L-2-Aminoadipate + 2-Oxoglutarate <=> 2-Oxoadipate + L-Glutamate (R01939, EC 2.6.1.39). Catalysed by 2-aminoadipate transaminase: lysN.
* 2-Oxoadipate <=> Glutaryl-CoA. 2-Oxoadipate + CoA + NAD+ <=> Glutaryl-CoA + CO2 + NADH + H+ (R01933, EC 1.2.1.-). Catalysed by dihydrolipoyl dehydrogenase: lpd3, lpdA; 2-oxoglutarate dehydrogenase E2 component (dihydrolipoamide succinyltransferase): sucB.
* Indole <=> L-Tryptophan. L-Serine + Indole <=> L-Tryptophan + H2O (R00674, EC 4.2.1.20). Catalysed by tryptophan synthase alpha chain: trpA; tryptophan synthase beta chain: trpB.
* L-Arginine <=> Agmatine. L-Arginine <=> Agmatine + CO2 (R00566, EC 4.1.1.19). Catalysed by arginine decarboxylase: speA (VT03_15725).
* Agmatine <=> N-Carbamoylputrescine. Agmatine + H2O <=> N-Carbamoylputrescine + Ammonia (R01416, EC 3.5.3.12). Catalysed by agmatine deiminase: aguA (VT03_06410).
* Prephenate <=> 3-(4-Hydroxyphenyl)pyruvate. Prephenate + NAD+ <=> 3-(4-Hydroxyphenyl)pyruvate + CO2 + NADH + H+ (R01728, EC 1.3.1.12). Catalysed by prephenate dehydrogenase: VT03_01690.
* Isocitrate <=> 2-Oxoglutarate. Isocitrate + NAD+ <=> 2-Oxoglutarate + CO2 + NADH + H+ (R00709, EC 1.1.1.41). Catalysed by isocitrate dehydrogenase (NAD+): icd (VT03_27220).
* (S)-Malate <=> Fumarate. (S)-Malate <=> Fumarate + H2O (R01082, EC 4.2.1.2). Catalysed by fumarate hydratase, class II: fumC (VT03_01525).
* alpha-D-Glucose 6-phosphate <=> beta-D-Glucose 6-phosphate (R02739, EC 5.3.1.9). Catalysed by glucose-6-phosphate isomerase: pgiB (VT03_05145).
* beta-D-Glucose 6-phosphate <=> D-Glucono-1,5-lactone 6-phosphate. beta-D-Glucose 6-phosphate + NADP+ <=> D-Glucono-1,5-lactone 6-phosphate + NADPH + H+ (R02736, EC 1.1.1.363, 1.1.1.49). Catalysed by glucose-6-phosphate 1-dehydrogenase: zwf (VT03_19325).
* D-Glucono-1,5-lactone 6-phosphate <=> 6-Phospho-D-gluconate. D-Glucono-1,5-lactone 6-phosphate + H2O <=> 6-Phospho-D-gluconate (R02035, EC 3.1.1.31). Catalysed by 6-phosphogluconolactonase: pgl_1 (VT03_15745), pgl_2 (VT03_23035).
* 6-Phospho-D-gluconate <=> D-Ribulose 5-phosphate. 6-Phospho-D-gluconate + NADP+ <=> D-Ribulose 5-phosphate + CO2 + NADPH + H+ (R01528, EC 1.1.1.44). Catalysed by 6-phosphogluconate dehydrogenase: gndA (VT03_08105).
* 6-Phospho-D-gluconate <=> D-Ribulose 5-phosphate. 6-Phospho-D-gluconate + NAD+ <=> D-Ribulose 5-phosphate + CO2 + NADH + H+ (R10221, EC 1.1.1.343). Catalysed by 6-phosphogluconate dehydrogenase: gndA.
* beta-D-Glucose 6-phosphate <=> D-Glucono-1,5-lactone 6-phosphate. beta-D-Glucose 6-phosphate + NAD+ <=> D-Glucono-1,5-lactone 6-phosphate + NADH + H+ (R10907, EC 1.1.1.363). Catalysed by glucose-6-phosphate 1-dehydrogenase: zwf.
* alpha-D-Glucose 6-phosphate <=> beta-D-Fructose 6-phosphate (R02740, EC 5.3.1.9). Catalysed by glucose-6-phosphate isomerase: pgiB.
* alpha-D-Glucose 6-phosphate <=> D-Fructose 6-phosphate (R13199, EC 5.3.1.9). Catalysed by glucose-6-phosphate isomerase: pgiB.
* D-Glucose 6-phosphate <=> D-Glucose. ATP + D-Glucose <=> ADP + D-Glucose 6-phosphate (R00299, EC 2.7.1.2). Catalysed by glucokinase: glkA_1 (VT03_12175), glkA_2 (VT03_13745), glcK (VT03_14020).
* D-Glucono-1,5-lactone <=> D-Gluconic acid. D-Glucono-1,5-lactone + H2O <=> D-Gluconic acid (R01519, EC 3.1.1.17). Catalysed by gluconolactonase: gnl_1 (VT03_04095), gnl_2 (VT03_12020), gnl_3 (VT03_27270), gnl_5 (VT03_28680).
* D-Glucose <=> D-Glucono-1,5-lactone. D-Glucose + Ubiquinone <=> D-Glucono-1,5-lactone + Ubiquinol (R06620, EC 1.1.5.2). Catalysed by quinoprotein glucose dehydrogenase: VT03_29970.
* D-Glucose 6-phosphate <=> D-Fructose 6-phosphate (R00771, EC 5.3.1.9). Catalysed by glucose-6-phosphate isomerase: pgiB.
* 1D-myo-Inositol 3-phosphate <=> myo-Inositol. 1D-myo-Inositol 3-phosphate + H2O <=> myo-Inositol + Orthophosphate (R01187, EC 3.1.3.25). Catalysed by myo-inositol-1(or 4)-monophosphatase: suhB_1 (VT03_12655), suhB_2 (VT03_30090).
* Starch <=> D-Glucose 1-phosphate. Starch + Orthophosphate <=> Amylose + D-Glucose 1-phosphate (R02111, EC 2.4.1.1). Catalysed by glycogen phosphorylase: glgP_1 (VT03_10460), glgP_2 (VT03_16025); 4-alpha-glucanotransferase: amyA (VT03_06090).
* Starch <=> Maltose + Dextrin. Starch <=> Dextrin + Maltose (R02112, EC 3.2.1.1). Catalysed by maltose alpha-D-glucosyltransferase / alpha-amylase: treS_1 (VT03_15235), treS_2 (VT03_32135).
* Maltodextrin <=> Maltose. Maltodextrin + H2O <=> Maltose (R11262, EC 3.2.1.1). Catalysed by maltose alpha-D-glucosyltransferase / alpha-amylase: treS_1, treS_2.
* L-Homoserine <=> O-Succinyl-L-homoserine. Succinyl-CoA + L-Homoserine <=> CoA + O-Succinyl-L-homoserine (R01777, EC 2.3.1.46). Catalysed by homoserine O-acetyltransferase/O-succinyltransferase: metX_1 (VT03_00440), metX_2 (VT03_09270).
* Succinate <=> Succinyl-CoA. ATP + Succinate + CoA <=> ADP + Orthophosphate + Succinyl-CoA (R00405, EC 6.2.1.5). Catalysed by succinyl-CoA synthetase alpha subunit: sucD_1 (VT03_16405); succinyl-CoA synthetase beta subunit: sucC (VT03_16410).
* Succinate <=> Fumarate. Quinone + Succinate <=> Hydroquinone + Fumarate (R02164, EC 1.3.5.1). Catalysed by succinate dehydrogenase flavoprotein subunit: frdA (VT03_00200); succinate dehydrogenase iron-sulfur subunit: frdB (VT03_00195); succinate dehydrogenase cytochrome b subunit: VT03_00205.
* L-Threonine <=> Glycine. L-Threonine <=> Glycine + Acetaldehyde (R00751, EC 4.1.2.48). Catalysed by threonine aldolase: ltaA (VT03_00550).
* L-Threonine <=> 2-Oxobutanoate. L-Threonine <=> 2-Oxobutanoate + Ammonia (R00996, EC 4.3.1.19). Catalysed by threonine dehydratase: ilvA.
* Fe-coproporphyrin III <=> Coproporphyrin III. Fe-coproporphyrin III + 2 H+ <=> Coproporphyrin III + Fe2+ (R11329, EC 4.99.1.9). Catalysed by protoporphyrin/coproporphyrin ferrochelatase: hemH.
* Aminofructose 6-phosphate <=> Iminoerythrose 4-phosphate. Aminofructose 6-phosphate + D-Ribose 5-phosphate <=> Iminoerythrose 4-phosphate + Sedoheptulose 7-phosphate (R06590, EC 2.2.1.1). Catalysed by transketolase: tkt.
* 4,4'-Diaponeurosporene <=> 4,4'-Diaponeurosporenic acid. 4,4'-Diaponeurosporene + 3 Reduced acceptor + 3 Oxygen <=> 4,4'-Diaponeurosporenic acid + 3 Acceptor + 4 H2O (R07654). Catalysed by diapolycopene oxygenase: crtP (VT03_32435).
* 4,4'-Diapolycopene <=> 4,4'-Diapolycopenedial. 4,4'-Diapolycopene + 4 Reduced acceptor + 4 Oxygen <=> 4,4'-Diapolycopenedial + 4 Acceptor + 6 H2O (R09671, EC 1.14.99.44). Catalysed by diapolycopene oxygenase: crtP.
* AMP <=> ADP. ATP + AMP <=> 2 ADP (R00127, EC 2.7.4.3). Catalysed by adenylate kinase: adk (VT03_27390).
* IMP <=> 1-(5'-Phosphoribosyl)-5-formamido-4-imidazolecarboxamide. IMP + H2O <=> 1-(5'-Phosphoribosyl)-5-formamido-4-imidazolecarboxamide (R01127, EC 3.5.4.10). Catalysed by phosphoribosylaminoimidazolecarboxamide formyltransferase / IMP cyclohydrolase: purH (VT03_23730).
* IMP <=> Xanthosine 5'-phosphate. IMP + NAD+ + H2O <=> Xanthosine 5'-phosphate + NADH + H+ (R01130, EC 1.1.1.205). Catalysed by IMP dehydrogenase: guaB (VT03_02250).
* Xanthosine 5'-phosphate <=> Xanthine. Xanthosine 5'-phosphate + Diphosphate <=> Xanthine + 5-Phospho-alpha-D-ribose 1-diphosphate (R02142, EC 2.4.2.8). Catalysed by hypoxanthine phosphoribosyltransferase: hpt (VT03_04495).
* Xanthosine 5'-phosphate <=> Xanthosine. Xanthosine 5'-phosphate + H2O <=> Xanthosine + Orthophosphate (R02719, EC 3.1.3.5). Catalysed by 5'-nucleotidase: yutF (VT03_24460); 5'/3'-nucleotidase: surE (VT03_00145).
* Xanthosine <=> Xanthine. Xanthosine + Orthophosphate <=> Xanthine + alpha-D-Ribose 1-phosphate (R02297, EC 2.4.2.1). Catalysed by purine-nucleoside phosphorylase: punA_1 (VT03_17290), punA_2 (VT03_18065).
* L-Asparagine <=> L-Aspartate. L-Asparagine + H2O <=> L-Aspartate + Ammonia (R00485, EC 3.5.1.1). Catalysed by L-asparaginase / beta-aspartyl-peptidase: iaaA (VT03_28395).
* Sulfate <=> Adenylyl sulfate. ATP + Sulfate <=> Diphosphate + Adenylyl sulfate (R00529, EC 2.7.7.4). Catalysed by sulfate adenylyltransferase: sat (VT03_24410).
* L-Asparagine <=> L-Aspartate. ATP + L-Aspartate + L-Glutamine + H2O <=> AMP + Diphosphate + L-Asparagine + L-Glutamate (R00578, EC 6.3.5.4). Catalysed by asparagine synthase (glutamine-hydrolysing): asnB_1 (VT03_02605), VT03_06105, asnB_2 (VT03_07225), asnB_3 (VT03_29260).
* (S)-Lactate <=> Pyruvate. (S)-Lactate + NAD+ <=> Pyruvate + NADH + H+ (R00703, EC 1.1.1.27). Catalysed by L-lactate dehydrogenase: ldh_1 (VT03_10485), ldh_2 (VT03_30155).
* Ethanol <=> Acetaldehyde. Ethanol + NADP+ <=> Acetaldehyde + NADPH + H+ (R00746, EC 1.1.1.2). Catalysed by alcohol/geraniol dehydrogenase (NADP+): ahr (VT03_15665); alcohol dehydrogenase (NADP+): yahK (VT03_22905).
* Ethanol <=> Acetaldehyde. Ethanol + NAD+ <=> Acetaldehyde + NADH + H+ (R00754, EC 1.1.1.1). Catalysed by alcohol dehydrogenase, propanol-preferring: adh_2 (VT03_20820).
* 5-Phosphoribosylamine <=> 5-Phospho-alpha-D-ribose 1-diphosphate. 5-Phosphoribosylamine + Diphosphate + L-Glutamate <=> L-Glutamine + 5-Phospho-alpha-D-ribose 1-diphosphate + H2O (R01072, EC 2.4.2.14). Catalysed by amidophosphoribosyltransferase: purF (VT03_14200).
* L-Leucine <=> 4-Methyl-2-oxopentanoate. L-Leucine + 2-Oxoglutarate <=> 4-Methyl-2-oxopentanoate + L-Glutamate (R01090, EC 2.6.1.42). Catalysed by branched-chain amino acid aminotransferase: dat_1, ilvE.
* alpha-D-Glucose <=> beta-D-Glucose (R01602, EC 5.1.3.3). Catalysed by aldose 1-epimerase: galM (VT03_18560), mro (VT03_26875).
* beta-D-Glucose <=> beta-D-Glucose 6-phosphate. ATP + beta-D-Glucose <=> ADP + beta-D-Glucose 6-phosphate (R01600, EC 2.7.1.2). Catalysed by glucokinase: glkA_1, glkA_2, glcK.
* beta-D-Glucose <=> beta-D-Glucose 6-phosphate. Polyphosphate + beta-D-Glucose <=> Polyphosphate + beta-D-Glucose 6-phosphate (R02187, EC 2.7.1.63). Catalysed by polyphosphate glucokinase: ppgK (VT03_32495).
* Apo-[acyl-carrier protein] <=> Acyl-carrier protein. CoA + Apo-[acyl-carrier protein] <=> Adenosine 3',5'-bisphosphate + Acyl-carrier protein (R01625, EC 2.7.8.7). Catalysed by holo-[acyl-carrier protein] synthase: acpS (VT03_25505).
* alpha-D-Glucose <=> alpha-D-Glucose 6-phosphate. ATP + alpha-D-Glucose <=> ADP + alpha-D-Glucose 6-phosphate (R01786, EC 2.7.1.2). Catalysed by glucokinase: glkA_1, glkA_2, glcK.
* (S)-3-Hydroxybutanoyl-CoA <=> Acetoacetyl-CoA. (S)-3-Hydroxybutanoyl-CoA + NAD+ <=> Acetoacetyl-CoA + NADH + H+ (R01975, EC 1.1.1.35). Catalysed by 3-hydroxyacyl-CoA dehydrogenase / enoyl-CoA hydratase / 3-hydroxybutyryl-CoA epimerase: fadJ (VT03_18970).
* alpha-D-Glucose <=> alpha-D-Glucose 6-phosphate. Polyphosphate + alpha-D-Glucose <=> Polyphosphate + alpha-D-Glucose 6-phosphate (R02189, EC 2.7.1.63). Catalysed by polyphosphate glucokinase: ppgK.
* N-Acetylornithine <=> N-Acetyl-L-glutamate 5-semialdehyde. N-Acetylornithine + 2-Oxoglutarate <=> N-Acetyl-L-glutamate 5-semialdehyde + L-Glutamate (R02283, EC 2.6.1.11). Catalysed by acetylornithine/N-succinyldiaminopimelate aminotransferase: argD_2 (VT03_29975).
* (S)-3-Hydroxybutanoyl-CoA <=> Crotonoyl-CoA. (S)-3-Hydroxybutanoyl-CoA <=> Crotonoyl-CoA + H2O (R03026, EC 4.2.1.17). Catalysed by 3-hydroxyacyl-CoA dehydrogenase / enoyl-CoA hydratase / 3-hydroxybutyryl-CoA epimerase: fadJ.
* 5-Phosphoribosylamine <=> 5'-Phosphoribosylglycinamide. ATP + 5-Phosphoribosylamine + Glycine <=> ADP + Orthophosphate + 5'-Phosphoribosylglycinamide (R04144, EC 6.3.4.13). Catalysed by phosphoribosylamine---glycine ligase: purD (VT03_32610).
* 5'-Phosphoribosylglycinamide <=> 5'-Phosphoribosyl-N-formylglycinamide. 10-Formyltetrahydrofolate + 5'-Phosphoribosylglycinamide <=> Tetrahydrofolate + 5'-Phosphoribosyl-N-formylglycinamide (R04325, EC 2.1.2.2). Catalysed by phosphoribosylglycinamide formyltransferase 1: purN (VT03_04035).
* 5'-Phosphoribosyl-N-formylglycinamide <=> 2-(Formamido)-N1-(5'-phosphoribosyl)acetamidine. ATP + 5'-Phosphoribosyl-N-formylglycinamide + L-Glutamine + H2O <=> ADP + Orthophosphate + 2-(Formamido)-N1-(5'-phosphoribosyl)acetamidine + L-Glutamate (R04463, EC 6.3.5.3). Catalysed by phosphoribosylformylglycinamidine synthase subunit PurQ / glutaminase: purL_2; phosphoribosylformylglycinamidine synthase subunit PurSL: purL_1 (VT03_01965).
* 2-(Formamido)-N1-(5'-phosphoribosyl)acetamidine <=> Aminoimidazole ribotide. ATP + 2-(Formamido)-N1-(5'-phosphoribosyl)acetamidine <=> ADP + Orthophosphate + Aminoimidazole ribotide (R04208, EC 6.3.3.1). Catalysed by phosphoribosylformylglycinamidine cyclo-ligase: purM (VT03_08085).
* Aminoimidazole ribotide <=> 5-Carboxyamino-1-(5-phospho-D-ribosyl)imidazole. ATP + Aminoimidazole ribotide + HCO3- <=> ADP + Orthophosphate + 5-Carboxyamino-1-(5-phospho-D-ribosyl)imidazole (R07404, EC 6.3.4.18). Catalysed by 5-(carboxyamino)imidazole ribonucleotide synthase: purK (VT03_07190).
* 5-Carboxyamino-1-(5-phospho-D-ribosyl)imidazole <=> 1-(5-Phospho-D-ribosyl)-5-amino-4-imidazolecarboxylate (R07405, EC 5.4.99.18). Catalysed by 5-(carboxyamino)imidazole ribonucleotide mutase: purE (VT03_07185).
* 1-(5-Phospho-D-ribosyl)-5-amino-4-imidazolecarboxylate <=> 1-(5'-Phosphoribosyl)-5-amino-4-(N-succinocarboxamide)-imidazole. ATP + 1-(5-Phospho-D-ribosyl)-5-amino-4-imidazolecarboxylate + L-Aspartate <=> ADP + Orthophosphate + 1-(5'-Phosphoribosyl)-5-amino-4-(N-succinocarboxamide)-imidazole (R04591, EC 6.3.2.6). Catalysed by phosphoribosylaminoimidazole-succinocarboxamide synthase: purC (VT03_05185).
* 1-(5'-Phosphoribosyl)-5-amino-4-(N-succinocarboxamide)-imidazole <=> 1-(5'-Phosphoribosyl)-5-amino-4-imidazolecarboxamide. 1-(5'-Phosphoribosyl)-5-amino-4-(N-succinocarboxamide)-imidazole <=> Fumarate + 1-(5'-Phosphoribosyl)-5-amino-4-imidazolecarboxamide (R04559, EC 4.3.2.2). Catalysed by adenylosuccinate lyase: purB (VT03_03010).
* 1-(5'-Phosphoribosyl)-5-amino-4-imidazolecarboxamide <=> 1-(5'-Phosphoribosyl)-5-formamido-4-imidazolecarboxamide. 10-Formyltetrahydrofolate + 1-(5'-Phosphoribosyl)-5-amino-4-imidazolecarboxamide <=> Tetrahydrofolate + 1-(5'-Phosphoribosyl)-5-formamido-4-imidazolecarboxamide (R04560, EC 2.1.2.3). Catalysed by phosphoribosylaminoimidazolecarboxamide formyltransferase / IMP cyclohydrolase: purH.
* (2S,3S)-3-Hydroxy-2-methylbutanoyl-CoA <=> 2-Methylacetoacetyl-CoA. (2S,3S)-3-Hydroxy-2-methylbutanoyl-CoA + NAD+ <=> 2-Methylacetoacetyl-CoA + NADH + H+ (R04203, EC 1.1.1.35). Catalysed by 3-hydroxyacyl-CoA dehydrogenase / enoyl-CoA hydratase / 3-hydroxybutyryl-CoA epimerase: fadJ.
* (2S,3S)-3-Hydroxy-2-methylbutanoyl-CoA <=> 2-Methylbut-2-enoyl-CoA. (2S,3S)-3-Hydroxy-2-methylbutanoyl-CoA <=> 2-Methylbut-2-enoyl-CoA + H2O (R04204, EC 4.2.1.17). Catalysed by 3-hydroxyacyl-CoA dehydrogenase / enoyl-CoA hydratase / 3-hydroxybutyryl-CoA epimerase: fadJ.
* 2-Octaprenyl-6-methoxy-1,4-benzoquinone <=> 2-Octaprenyl-3-methyl-6-methoxy-1,4-benzoquinone. 2-Octaprenyl-6-methoxy-1,4-benzoquinone + S-Adenosyl-L-methionine <=> 2-Octaprenyl-3-methyl-6-methoxy-1,4-benzoquinone + S-Adenosyl-L-homocysteine (R04990). Catalysed by demethylmenaquinone methyltransferase / 2-methoxy-6-polyprenyl-1,4-benzoquinol methylase: ubiE_5.
* Lathosterol <=> 7-Dehydrocholesterol. Lathosterol + 2 Ferrocytochrome b5 + Oxygen + 2 H+ <=> 7-Dehydrocholesterol + 2 Ferricytochrome b5 + 2 H2O (R07215, EC 1.14.19.20). Catalysed by Delta7-sterol 5-desaturase: VT03_00340.
* Diplopterol <=> Squalene. Squalene + H2O <=> Diplopterol (R07323, EC 4.2.1.129). Catalysed by squalene-hopene/tetraprenyl-beta-curcumene cyclase: VT03_01505, VT03_09805, shc_2 (VT03_26490), shc_3 (VT03_32785).
* D-Fructose <=> D-Fructose 6-phosphate. ATP + D-Fructose <=> ADP + D-Fructose 6-phosphate (R00760, EC 2.7.1.4). Catalysed by fructokinase: VT03_04025.
* Sucrose <=> D-Fructose. Sucrose + H2O <=> D-Fructose + D-Glucose (R00801, EC 3.2.1.26). Catalysed by beta-fructofuranosidase: scrB (VT03_25015).
* UDP-glucose <=> alpha,alpha'-Trehalose 6-phosphate. UDP-glucose + alpha-D-Glucose 6-phosphate <=> UDP + alpha,alpha'-Trehalose 6-phosphate (R02737, EC 2.4.1.15). Catalysed by trehalose 6-phosphate synthase/phosphatase: otsA (VT03_11095).
* alpha,alpha'-Trehalose 6-phosphate <=> alpha,alpha-Trehalose. alpha,alpha'-Trehalose 6-phosphate + H2O <=> alpha,alpha-Trehalose + Orthophosphate (R02778, EC 3.1.3.12). Catalysed by trehalose 6-phosphate phosphatase: otsB (VT03_11090); trehalose 6-phosphate synthase/phosphatase: otsA.
* Prephytoene diphosphate <=> all-trans-Phytoene + Diphosphate (R07270, EC 2.5.1.32). Catalysed by 15-cis-phytoene synthase: crtB_2.
* Episterol + 2 Ferrocytochrome b5 + Oxygen + 2 H+ <=> 5,7,24(28)-Ergostatrienol + 2 Ferricytochrome b5 + 2 H2O (R07505). Catalysed by Delta7-sterol 5-desaturase: VT03_00340.
* Enzyme N6-(dihydrolipoyl)lysine + NAD+ <=> Enzyme N6-(lipoyl)lysine + NADH + H+ (R07618, EC 1.8.1.4). Catalysed by dihydrolipoyl dehydrogenase: lpd3, lpdA.

## Other genes on the map
* ppdK (VT03_28320): Pyruvate, phosphate dikinase [K01006; EC 2.7.9.1]
* plsX (VT03_08790): Phosphate acyltransferase [K03621; EC 2.3.1.274]
* VT03_25635: N-carbamoyl-D-amino acid hydrolase [K12251; EC 3.5.1.53]
* VT03_28965: hypothetical protein [K19200]
* VT03_09290: FG-GAP repeat protein [K21162]
* VT03_11615: FG-GAP repeat protein [K21162]
* VT03_12795: ASPIC and UnbV [K21162]
* VT03_18605: ASPIC and UnbV [K21162]
* rsxD (VT03_11610): Electron transport complex subunit RsxD [K21163]

The pathway described above: Biosynthesis of secondary metabolites - Planctomyces sp. SH-PL14
KEGG pathway pls01110

## Modules complete in this genome
* Lysine biosynthesis, DAP aminotransferase pathway, aspartate => lysine (M00527)
* Valine/isoleucine biosynthesis, pyruvate => valine / 2-oxobutanoate => isoleucine (M00019)
* Cysteine biosynthesis, serine => cysteine (M00021)
* Shikimate pathway, phosphoenolpyruvate + erythrose-4P => chorismate (M00022)
* Tryptophan biosynthesis, chorismate => tryptophan (M00023)
* C10-C20 isoprenoid biosynthesis, bacteria (M00364)
* C5 isoprenoid biosynthesis, non-mevalonate pathway (M00096)
* Lycopene biosynthesis, geranylgeranyl-PP => lycopene (M00097)
* Trehalose biosynthesis, D-glucose-1P => trehalose (M00565)
* Leucine biosynthesis, 2-oxoisovalerate => 2-oxoisocaproate (M00432)
* dTDP-L-Rha biosynthesis, Glc-1P => dTDP-L-Rha (M00793)
* Ornithine-ammonia cycle (M00978)
